Fischerella-sp-NIES-3754 (paromita98/RECONSTRUCTION-OF-GENOME-SCALE-METABOLIC-MODEL): hydroxycinnamate sugar acid ester biosynthesis
Organism: an organism or community that the file does not name
6 reactions.

1. 4-Coumarate:CoA ligase (AMP-forming) (rxn01182_c0), EC 6.2.1.12
   ATP + CoA + 4-Coumarate → PPi + H+ + AMP + 4-Coumaroyl-CoA  (cytosol)

2. Caffeate:CoA ligase (AMP-forming) (rxn01427_c0), EC 6.2.1.12
   ATP + CoA + Caffeate → PPi + H+ + AMP + Caffeoyl-CoA  (cytosol)

3. Ferulate:CoA ligase (AMP-forming) (rxn01571_c0), EC 6.2.1.12
   ATP + CoA + Ferulate → PPi + H+ + AMP + Feruloyl-CoA  (cytosol)

4. Sinapate:CoA ligase (AMP-forming) (rxn01590_c0), EC 6.2.1.12
   ATP + CoA + Sinapate → PPi + H+ + AMP + Sinapoyl-CoA  (cytosol)

5. trans-Cinnamate:CoA ligase (AMP-forming) (rxn01613_c0), EC 6.2.1.12
   ATP + CoA + (E)-Cinnamate → PPi + H+ + AMP + Cinnamoyl-CoA  (cytosol)

6. 4-coumarate:CoA ligase (AMP-forming) (rxn04437_c0), EC 6.2.1.12
   ATP + CoA + 5-Hydroxyferulate → PPi + AMP + 5-Hydroxyferuloyl-CoA  (cytosol)